A KEGG organism pathway
Organism: Nostoc sp. UHCC 0702 (Prokaryotes > Bacteria > Cyanobacteriota > Nostoc)
Projected from a reference pathway through KEGG orthologs, so not all of it need apply to this organism.
Only part of this genome's gene assignments is listed here.

[Genes]
- xth (JYQ62_29785): exodeoxyribonuclease III [K01142; EC 3.1.11.2]
- ligA (JYQ62_08170): DNA ligase (NAD+) [K01972; EC 6.5.1.2]
- polA (JYQ62_35860): DNA polymerase I [K02335; EC 2.7.7.7]
- nth (JYQ62_29430): endonuclease III [K10773; EC 3.2.2.-, 4.2.99.18]

This pathway is Base excision repair - Nostoc sp. UHCC 0702.
KEGG pathway nosu03410
Class: Genetic Information Processing > Replication and repair
